370_genome (pavan-kumar-s/community_modelling): L-histidine degradation V
Organism: an organism or community that the file does not name
3 reactions and 4 genes.

- 2-Oxoglutarate + L-Phenylalanine <-> L-Glutamate + Phenylpyruvate in the cytosol. L-Phenylalanine:2-oxoglutarate aminotransferase (EC 2.6.1.1, 2.6.1.57, 2.6.1.27), encoded by NODE_2_529718_528534 or NODE_3_447652_446558.
- NAD + L-Lactate <-> Pyruvate + H+ + NADH in the cytosol. (S)-Lactate:NAD+ oxidoreductase (EC 1.1.1.27), encoded by NODE_1_1212170_1211232 or NODE_1_899864_898953.
- NAD + 3-Mercaptolactate <-> H+ + NADH + Mercaptopyruvate in the cytosol. 3-Mercaptolactate:NAD+ oxidoreductase (EC 1.1.1.27), encoded by NODE_1_1212170_1211232 or NODE_1_899864_898953.